One subsystem of Path2Models BMID000000142121, a genome-scale metabolic model of Bacillus subtilis XF-1: 10 reactions and 12 genes.
The model assigns no subsystems; reactions are grouped by the KEGG pathway of their KEGG reaction, so a group may be only a fragment of its pathway. Arrows are two-way because the pipeline did not curate directions.

- H2O + crotonoyl-CoA(4-) <=> (S)-3-hydroxybutanoyl-CoA(4-) in the intracellular. (S)-3-Hydroxybutanoyl-CoA hydro-lyase (EC 4.2.1.-, 4.2.1.116, 4.2.1.17, 4.2.1.55), encoded by C663_2699.
- H(+) + NADH(2-) + acetoacetyl-CoA(4-) <=> (S)-3-hydroxybutanoyl-CoA(4-) + NAD(+) in the intracellular. (S)-3-Hydroxybutanoyl-CoA:NAD+ oxidoreductase (EC 1.1.1.157, 1.1.1.211, 1.1.1.35), encoded by C663_3145 or C663_2297.
- CoA + 2-oxoadipate(2-) + NAD(+) <=> NADH(2-) + CO(2) + glutaryl-CoA(5-) in the intracellular. 2-oxoadipate dehydrogenase complex (EC 1.2.1.52, 1.2.4.2, 1.8.1.4, 2.3.1.61), encoded by C663_1989.
- CoA + acetoacetyl-CoA(4-) <=> 2 acetyl-CoA(4-) in the intracellular. Acetyl-CoA:acetyl-CoA C-acetyltransferase (EC 2.3.1.16, 2.3.1.9), encoded by C663_1059 or C663_2298.
- 2 H(+) + 2 hydrogen peroxide + 2 superoxide + Cinnavalininate <=> 2 3-hydroxyanthranilate + 4 dioxygen in the intracellular. R02670 (EC 1.11.1.21, 1.11.1.6), encoded by C663_0905 or C663_3776 or C663_3822.
- H2O + an oxidized flavoprotein + 6-hydroxymelatonin <=> melatonin + a reduced flavoprotein + dioxygen in the intracellular. substrate,reduced-flaboprotein:oxygen oxidoreductase (RH-hydroxylating or -epoxidizing) (EC 1.14.14.1), encoded by C663_0751 or C663_2550.
- H2O + 5-hydroxykynurenamine + dioxygen <=> NH4(+) + H2O + hydrogen peroxide + quinoline-4,6-diol in the intracellular. 5-Hydroxykynurenamine:oxygen oxidoreductase(deaminating)(flavin-containing) (EC 1.4.3.4), encoded by C663_1953.
- dioxygen + 3-Hydroxykynurenamine <=> NH4(+) + hydrogen peroxide + quinoline-4,8-diol in the intracellular. 3-Hydroxykynurenamine:oxygen oxidoreductase(deaminating)(flavin-containing) (EC 1.4.3.4), encoded by C663_1953.
- H(+) + H2O + serotonin + dioxygen <=> H(+) + (5-hydroxyindol-3-yl)acetaldehyde + NH4(+) + hydrogen peroxide in the intracellular. 5-Hydroxytryptamine:oxygen oxidoreductase(deaminating)(flavin-containing) (EC 1.4.3.21, 1.4.3.22, 1.4.3.4), encoded by C663_1953.
- H(+) + H2O + dioxygen + tryptaminium <=> H(+) + NH4(+) + hydrogen peroxide + indole-3-acetaldehyde in the intracellular. Tryptamine:oxygen oxidoreductase(deaminating) (EC 1.4.3.21, 1.4.3.22, 1.4.3.4), encoded by C663_1953.

Genes: C663_3145, C663_2297, C663_2699, C663_1059, C663_2298, C663_0905, C663_3776, C663_3822, C663_0751, C663_2550, C663_1953, C663_1989

Subsystem: Tryptophan metabolism